Fatty Acid Metabolism in an organism or community that the file does not name
Subsystem of SRR9274744.asm1 (Gibbons-Lab/2021_microbiome_course_data), a genome-scale metabolic model of an organism or community that the file does not name. It holds 30 reactions and 11 genes.
The model file names no subsystems; reactions are grouped by the subsystem or pathway that their identifiers have in BiGG, VMH, KEGG or MetaCyc, so a group may be only a fragment of its pathway.

1. Linoleoyl-CoA hydrolase (18:2(9Z,12Z)) (FACOAE1829Z12Z), EC 3.1.2.2
   H2O + Linoleic coenzyme A → CoA + H+ + Linoleic acid (all cis C18:2) n-6  (cytosol)

2. Fatty acid  CoA ligase  tetradecenoate (FACOAL141), EC 6.2.1.3
   ATP + CoA + Tetradecenoate (n-C14:1) → AMP + Diphosphate + Tetradecenoyl-CoA (n-C14:1CoA)  (cytosol)
   Genes: k141_111_38 or k141_32_39 or k141_62_7 or k141_78_30 or k141_79_25

3. Fatty acid  CoA ligase  hexanoate (FACOAL60i)
   ATP + CoA + Hexanoate (n-C6:0) → AMP + Hexanoyl-CoA (n-C6:0CoA) + Diphosphate  (cytosol)
   Genes: k141_79_25

4. Fatty acid  CoA ligase  heptanoate transport via vectoral Co A coupling (FACOAL70t2pp)
   ATP [cytosol] + CoA [cytosol] + H+ [periplasm] + Heptanoate [periplasm] → AMP [cytosol] + H+ [cytosol] + Heptanoyl-COA [cytosol] + Diphosphate [cytosol]
   Genes: k141_103_91 or k141_79_25

5. Acyl CoA dehydrogenase  heptanoyl CoA (ACOAD10f)
   FAD + Heptanoyl-COA + 2 H+ ⇌ FADH2 + Hep 2 enoyl CoA  (cytosol)

6. Fatty acid CoA thioesterase  heptanoate (FACOAE70)
   H2O + Heptanoyl-COA → CoA + H+ + Heptanoate  (cytosol)

7. Acyl-CoA synthetase (7:0) (FACOAL_70_c)
   ATP + CoA + Heptanoate → AMP + Heptanoyl-COA + Diphosphate  (cytosol)
   Genes: k141_32_39 or k141_79_25

8. Fatty acid  CoA ligase  Phenyl pentanoate transport via vectoral Co A coupling (FACOALP50t2pp)
   ATP [cytosol] + CoA [cytosol] + H+ [periplasm] + 5 phenylvaleric acid [periplasm] → AMP [cytosol] + H+ [cytosol] + Diphosphate [cytosol] + Phenyl Pentanoyl CoA Phe C50CoA [cytosol]
   Genes: k141_103_91 or k141_79_25

9. Acyl CoA dehydrogenase  Phenylpentanoyl CoA (ACOAD17f)
   FAD + Phenyl Pentanoyl CoA Phe C50CoA + 2 H+ ⇌ FADH2 + Phenyl pent 2 enoyl CoA  (cytosol)

10. Fatty acid  CoA ligase  Phenyl hexanoate transport via vectoral Co A coupling (FACOALP60t2pp)
   ATP [cytosol] + CoA [cytosol] + H+ [periplasm] + 6 Phenylhexanoic acid [periplasm] → AMP [cytosol] + H+ [cytosol] + Phenyl Hexanoyl CoA Phe C160CoA [cytosol] + Diphosphate [cytosol]
   Genes: k141_103_91 or k141_79_25

11. Acyl CoA dehydrogenase  Phenylhexanoyl CoA (ACOAD16f)
   FAD + Phenyl Hexanoyl CoA Phe C160CoA + 2 H+ ⇌ FADH2 + Phenyl hexa 2 enoyl CoA  (cytosol)

12. Fatty acid  CoA ligase  Phenyl heptanoate transport via vectoral Co A coupling (FACOALP70t2pp)
   ATP [cytosol] + CoA [cytosol] + H+ [periplasm] + 7 Phenylheptanoic acid [periplasm] → AMP [cytosol] + H+ [cytosol] + Phenyl Heptanoyl CoA Phe C70CoA [cytosol] + Diphosphate [cytosol]
   Genes: k141_103_91 or k141_79_25

13. Acyl CoA dehydrogenase  Phenylheptanoyl CoA (ACOAD15f)
   FAD + Phenyl Heptanoyl CoA Phe C70CoA + 2 H+ ⇌ FADH2 + Phenyl hepta 2 enoyl CoA  (cytosol)

14. Fatty acid  CoA ligase  Phenyl octanoate transport via vectoral Co A coupling (FACOALP80t2pp)
   ATP [cytosol] + CoA [cytosol] + H+ [periplasm] + 8 Phenyloctanoic acid [periplasm] → AMP [cytosol] + H+ [cytosol] + Phenyl Octanoyl CoA Phe C80CoA [cytosol] + Diphosphate [cytosol]
   Genes: k141_103_91 or k141_79_25

15. Acyl CoA dehydrogenase  Phenyloctanoyl CoA (ACOAD14f)
   FAD + Phenyl Octanoyl CoA Phe C80CoA + 2 H+ ⇌ FADH2 + Phenyl octa 2 enoyl CoA  (cytosol)

16. Palmitoyl Coenzyme A Hydrolase (HMR_0260)
   H2O + Vaccenyl coenzyme A → CoA + H+ + Vaccenic acid  (cytosol)

17. Malonyl-CoA Decarboxylase cytoplasmic (MCD), EC 4.1.1.9
   H+ + Malonyl CoA → Acetyl-CoA + CO2  (cytosol)
   Genes: k141_22_12 and k141_32_18 and k141_32_19

18. Fatty acid synthase  n C80   lumped reaction (FAS80_L), EC 2.3.1.85
   Acetyl-CoA + 8 H+ + 3 Malonyl CoA + 6 NADPH → 3 CO2 + 4 CoA + 2 H2O + 6 NADP+ + Octanoate (n-C8:0)  (cytosol)
   Genes: k141_156_12

19. Fatty acid synthase  n C100 (FAS100), EC 2.3.1.85
   3 H+ + Malonyl CoA + 2 NADPH + Octanoate (n-C8:0) → CO2 + CoA + Decanoate (n-C10:0) + H2O + 2 NADP+  (cytosol)
   Genes: k141_156_12

20. Fatty acid synthase  n C120 (FAS120), EC 2.3.1.85
   Decanoate (n-C10:0) + 3 H+ + Malonyl CoA + 2 NADPH → CO2 + CoA + Dodecanoate (n-C12:0) + H2O + 2 NADP+  (cytosol)
   Genes: k141_156_12

21. Fatty acid synthase  n C140 (FAS140), EC 2.3.1.85
   Dodecanoate (n-C12:0) + 3 H+ + Malonyl CoA + 2 NADPH → CO2 + CoA + H2O + 2 NADP+ + Tetradecanoate (n-C14:0)  (cytosol)
   Genes: k141_156_12 or k141_37_3

22. Fatty acid synthase  n C160 (FAS160), EC 2.3.1.85
   3 H+ + Malonyl CoA + 2 NADPH + Tetradecanoate (n-C14:0) → CO2 + CoA + H2O + Hexadecanoate (n-C16:0) + 2 NADP+  (cytosol)
   Genes: k141_156_12

23. Fatty acid synthase  n C180 (FAS180), EC 2.3.1.85
   3 H+ + Hexadecanoate (n-C16:0) + Malonyl CoA + 2 NADPH → CO2 + CoA + H2O + 2 NADP+ + Octadecanoate (n-C18:0)  (cytosol)
   Genes: k141_156_12

24. Fatty acid synthase  n C181 (FAS181)
   4 H+ + Hexadecanoate (n-C16:0) + Malonyl CoA + 3 NADPH + O2 → CO2 + CoA + 3 H2O + 3 NADP+ + Octadecenoate (n-C18:1)  (cytosol)
   Genes: k141_156_12

25. Fatty acid synthase  n C161 (FAS161)
   4 H+ + Malonyl CoA + 3 NADPH + O2 + Tetradecanoate (n-C14:0) → CO2 + CoA + 3 H2O + Hexadecenoate (n-C16:1) + 3 NADP+  (cytosol)
   Genes: k141_156_12

26. Long-Chain-Fatty-Acid Coenzyme A Ligase (HMR_0188)
   ATP + CoA + Dodecanoate (n-C12:0) → AMP + Dodecanoyl-CoA (n-C12:0CoA) + Diphosphate  (cytosol)
   Genes: k141_111_38 or k141_32_39 or k141_62_7 or k141_79_25

27. Fatty acid CoA thioesterase  pentanoate (FACOAE50)
   H2O + Pentanoyl-CoA → CoA + H+ + Pentanoate  (cytosol)

28. Fatty acid  CoA ligase  pentanoate (FACOAL50i)
   ATP + CoA + Pentanoate → AMP + Diphosphate + Pentanoyl-CoA  (cytosol)
   Genes: k141_79_25

29. Fatty acid CoA thioesterase  nonanoate (FACOAE90)
   H2O + Nonanoyl CoA → CoA + H+ + Nonanoate  (cytosol)

30. Fatty acid  CoA ligase  nonanoic acid (FACOAL90i)
   ATP + CoA + Nonanoate → AMP + Nonanoyl CoA + Diphosphate  (cytosol)
   Genes: k141_79_25

Genes: k141_111_38, k141_32_39, k141_62_7, k141_78_30, k141_79_25, k141_103_91, k141_156_12, k141_37_3, k141_22_12, k141_32_18, k141_32_19